# Biosynthesis of nucleotide sugars - Vibrio lentus
KEGG pathway vle01250
Organism: Vibrio lentus (Prokaryotes > Bacteria > other Gammaproteobacteria > Vibrio)
The steps and any description are KEGG's general ones. This genome's genes are matched to them by orthology.
Class: Pathway map

UDP-MurNAc biosynthesis, Fru-6P => UDP-MurNAc (module M00995, complete in this genome):
(1) D-Fructose 6-phosphate => D-Glucosamine 6-phosphate. L-Glutamine + D-Fructose 6-phosphate <=> L-Glutamate + D-Glucosamine 6-phosphate (R00768, EC 2.6.1.16). Catalysed by glutamine---fructose-6-phosphate transaminase (isomerizing): glmS (ISX51_09025).
(2) D-Glucosamine 6-phosphate => alpha-D-Glucosamine 1-phosphate. alpha-D-Glucosamine 1-phosphate <=> D-Glucosamine 6-phosphate (R02060, EC 5.4.2.10). Catalysed by phosphoglucosamine mutase: glmM (ISX51_04355).
(3) alpha-D-Glucosamine 1-phosphate => N-Acetyl-alpha-D-glucosamine 1-phosphate. Acetyl-CoA + alpha-D-Glucosamine 1-phosphate <=> CoA + N-Acetyl-alpha-D-glucosamine 1-phosphate (R05332, EC 2.3.1.157). Catalysed by bifunctional UDP-N-acetylglucosamine pyrophosphorylase / glucosamine-1-phosphate N-acetyltransferase: glmU (ISX51_01515).
(4) N-Acetyl-alpha-D-glucosamine 1-phosphate => UDP-N-acetyl-alpha-D-glucosamine. UTP + N-Acetyl-alpha-D-glucosamine 1-phosphate <=> Diphosphate + UDP-N-acetyl-alpha-D-glucosamine (R00416, EC 2.7.7.23). Catalysed by bifunctional UDP-N-acetylglucosamine pyrophosphorylase / glucosamine-1-phosphate N-acetyltransferase: glmU.
(5) UDP-N-acetyl-alpha-D-glucosamine => UDP-N-acetyl-3-(1-carboxyvinyl)-D-glucosamine. Phosphoenolpyruvate + UDP-N-acetyl-alpha-D-glucosamine <=> UDP-N-acetyl-3-(1-carboxyvinyl)-D-glucosamine + Orthophosphate (R00660, EC 2.5.1.7). Catalysed by UDP-N-acetylglucosamine 1-carboxyvinyltransferase: murA (ISX51_01995).
(6) UDP-N-acetyl-3-(1-carboxyvinyl)-D-glucosamine => UDP-N-acetylmuramate. UDP-N-acetylmuramate + NAD+ <=> UDP-N-acetyl-3-(1-carboxyvinyl)-D-glucosamine + NADH + H+ (R03191, EC 1.3.1.98). Catalysed by UDP-N-acetylmuramate dehydrogenase: murB (ISX51_03110). Alternatively: UDP-N-acetylmuramate + NADP+ <=> UDP-N-acetyl-3-(1-carboxyvinyl)-D-glucosamine + NADPH + H+ (R03192, EC 1.3.1.98). Catalysed by UDP-N-acetylmuramate dehydrogenase: murB.

CMP-8eLeg5Ac7Ac biosynthesis, UDP-GlcNAc => CMP-8eLeg5Ac7Ac (module M01008, complete in this genome):
(1) UDP-N-acetyl-alpha-D-glucosamine => UDP-2-acetamido-2,6-dideoxy-beta-L-arabino-hexos-4-ulose. UDP-N-acetyl-alpha-D-glucosamine <=> UDP-2-acetamido-2,6-dideoxy-beta-L-arabino-hexos-4-ulose + H2O (R09697, EC 4.2.1.115). Catalysed by UDP-N-acetylglucosamine 4,6-dehydratase: ISX51_00540; UDP-N-acetylglucosamine 4,6-dehydratase: ISX51_00435.
(2) UDP-2-acetamido-2,6-dideoxy-beta-L-arabino-hexos-4-ulose => UDP-4-amino-4,6-dideoxy-N-acetyl-beta-L-idosamine. UDP-2-acetamido-2,6-dideoxy-beta-L-arabino-hexos-4-ulose + L-Glutamate <=> UDP-4-amino-4,6-dideoxy-N-acetyl-beta-L-idosamine + 2-Oxoglutarate (R12606, EC 2.6.1.-). Catalysed by UDP-4-amino-4,6-dideoxy-N-acetyl-beta-L-idosamine transaminase / UDP-N-acetylbacillosamine transaminase: ISX51_00430.
(3) UDP-4-amino-4,6-dideoxy-N-acetyl-beta-L-idosamine => UDP-2,4-diacetamido-2,4,6-trideoxy-beta-L-idose. UDP-4-amino-4,6-dideoxy-N-acetyl-beta-L-idosamine + Acetyl-CoA <=> UDP-2,4-diacetamido-2,4,6-trideoxy-beta-L-idose + CoA (R12561, EC 2.3.1.-). Catalysed by UDP-4-amino-4,6-dideoxy-N-acetyl-beta-L-idosamine acetyltransferase: ISX51_00415.
(4) UDP-2,4-diacetamido-2,4,6-trideoxy-beta-L-idose <=> UDP-2,4-diacetamido-2,4,6-trideoxy-beta-L-gulose (R12563, EC 5.1.3.-). Catalysed by UDP-2,4-diacetamido-2,4,6-trideoxy-beta-L-idose 2-epimerase: neuC (ISX51_00425).
(5) UDP-2,4-diacetamido-2,4,6-trideoxy-beta-L-gulose => 2,4-Diacetamido-2,4,6-trideoxy-beta-L-gulose. UDP-2,4-diacetamido-2,4,6-trideoxy-beta-L-gulose + H2O <=> 2,4-Diacetamido-2,4,6-trideoxy-beta-L-gulose + UDP (R12564, EC 3.6.1.-). Catalysed by UDP-2,4-diacetamido-2,4,6-trideoxy-beta-L-gulopyranose hydrolase / UDP-2-acetamido-4-(D-alanylamino)-2,4,6-trideoxy-alpha-D-mannopyranose hydrolase: ISX51_00410.
(6) 2,4-Diacetamido-2,4,6-trideoxy-beta-L-gulose => 5,7-Diacetamido-3,5,7,9-tetradeoxy-L-glycero-D-galacto-non-2-ulosonic acid. 2,4-Diacetamido-2,4,6-trideoxy-beta-L-gulose + Phosphoenolpyruvate + H2O <=> 5,7-Diacetamido-3,5,7,9-tetradeoxy-L-glycero-D-galacto-non-2-ulosonic acid + Orthophosphate (R12565, EC 2.5.1.-). Catalysed by 2,4-diacetamido-2,4,6-trideoxy-beta-L-gulose transferase: neuB (ISX51_00420).
(7) 5,7-Diacetamido-3,5,7,9-tetradeoxy-L-glycero-D-galacto-non-2-ulosonic acid => CMP-5,7-diacetamido-3,5,7,9-tetradeoxy-L-glycero-D-galacto-non-2-ulosonic acid. CTP + 5,7-Diacetamido-3,5,7,9-tetradeoxy-L-glycero-D-galacto-non-2-ulosonic acid <=> CMP-5,7-diacetamido-3,5,7,9-tetradeoxy-L-glycero-D-galacto-non-2-ulosonic acid + Diphosphate (R12568, EC 2.7.7.-). Catalysed by N,N'-diacetyl-8-epilegionaminate cytidylyltransferase: ISX51_00400.

ADP-LDmanHep biosynthesis, sedoheptulose-7P => ADP-LDmanHep (module M00064, complete in this genome):
(1) Sedoheptulose 7-phosphate <=> D-glycero-beta-D-manno-Heptose 7-phosphate (R05645, EC 5.3.1.28). Catalysed by D-sedoheptulose 7-phosphate isomerase: lpcA (ISX51_05295).
(2) D-glycero-beta-D-manno-Heptose 7-phosphate => D-glycero-beta-D-manno-Heptose 1,7-bisphosphate. ATP + D-glycero-beta-D-manno-Heptose 7-phosphate <=> ADP + D-glycero-beta-D-manno-Heptose 1,7-bisphosphate (R05646, EC 2.7.1.167). Catalysed by D-beta-D-heptose 7-phosphate kinase / D-beta-D-heptose 1-phosphate adenosyltransferase: hldE (ISX51_09140).
(3) D-glycero-beta-D-manno-Heptose 1,7-bisphosphate => D-glycero-beta-D-manno-Heptose 1-phosphate. D-glycero-beta-D-manno-Heptose 1,7-bisphosphate + H2O <=> D-glycero-beta-D-manno-Heptose 1-phosphate + Orthophosphate (R05647, EC 3.1.3.82). Catalysed by D-glycero-D-manno-heptose 1,7-bisphosphate phosphatase: gmhB (ISX51_05005).
(4) D-glycero-beta-D-manno-Heptose 1-phosphate => ADP-D-glycero-beta-D-manno-heptose. ATP + D-glycero-beta-D-manno-Heptose 1-phosphate <=> Diphosphate + ADP-D-glycero-beta-D-manno-heptose (R05644, EC 2.7.7.70). Catalysed by D-beta-D-heptose 7-phosphate kinase / D-beta-D-heptose 1-phosphate adenosyltransferase: hldE.
(5) ADP-D-glycero-beta-D-manno-heptose <=> ADP-L-glycero-beta-D-manno-heptose (R05176, EC 5.1.3.20). Catalysed by ADP-L-glycero-D-manno-heptose 6-epimerase: rfaD (ISX51_00615).

CMP-KDO biosynthesis, ribulose-5P => CMP-KDO (module M00063, complete in this genome):
(1) D-Ribulose 5-phosphate => D-Arabinose 5-phosphate. D-Arabinose 5-phosphate <=> D-Ribulose 5-phosphate (R01530, EC 5.3.1.13). Catalysed by arabinose-5-phosphate isomerase: kdsD (ISX51_02035).
(2) D-Arabinose 5-phosphate => 3-Deoxy-D-manno-octulosonate 8-phosphate. 3-Deoxy-D-manno-octulosonate 8-phosphate + Orthophosphate <=> Phosphoenolpyruvate + D-Arabinose 5-phosphate + H2O (R03254, EC 2.5.1.55). Catalysed by 2-dehydro-3-deoxyphosphooctonate aldolase (KDO 8-P synthase): kdsA (ISX51_10810).
(3) 3-Deoxy-D-manno-octulosonate 8-phosphate => 3-Deoxy-D-manno-octulosonate. 3-Deoxy-D-manno-octulosonate 8-phosphate + H2O <=> 3-Deoxy-D-manno-octulosonate + Orthophosphate (R03350, EC 3.1.3.45). Catalysed by 3-deoxy-D-manno-octulosonate 8-phosphate phosphatase (KDO 8-P phosphatase): kdsC (ISX51_02040).
(4) 3-Deoxy-D-manno-octulosonate => CMP-3-deoxy-D-manno-octulosonate. CTP + 3-Deoxy-D-manno-octulosonate <=> Diphosphate + CMP-3-deoxy-D-manno-octulosonate (R03351, EC 2.7.7.38). Catalysed by 3-deoxy-manno-octulosonate cytidylyltransferase (CMP-KDO synthetase): kdsB (ISX51_12400).

UDP-L-FucNAc biosynthesis, UDP-GlcNAc => UDP-L-FucNAc (module M00923, complete in this genome):
(1) UDP-N-acetyl-alpha-D-glucosamine => UDP-2-acetamido-2,6-dideoxy-beta-L-arabino-hexos-4-ulose. Reaction R09697 (ISX51_00540, ISX51_00435), as in step 1 of module M01008.
(2) UDP-2-acetamido-2,6-dideoxy-beta-L-arabino-hexos-4-ulose <=> UDP-2-acetamido-2,6-dideoxy-beta-L-lyxo-4-hexulose (R12553, EC 1.1.1.367). Catalysed by UDP-2-acetamido-2,6-beta-L-arabino-hexul-4-ose reductase: ISX51_00535.
(3) UDP-2-acetamido-2,6-dideoxy-beta-L-lyxo-4-hexulose => UDP-2-acetamido-2,6-dideoxy-beta-L-talose. UDP-2-acetamido-2,6-dideoxy-beta-L-lyxo-4-hexulose + NADPH + H+ <=> UDP-2-acetamido-2,6-dideoxy-beta-L-talose + NADP+ (R12552, EC 1.1.1.367). Catalysed by UDP-2-acetamido-2,6-beta-L-arabino-hexul-4-ose reductase: ISX51_00535.
(4) UDP-2-acetamido-2,6-dideoxy-beta-L-talose <=> UDP-N-acetyl-beta-L-fucosamine (R10676, EC 5.1.3.28). Catalysed by UDP-N-acetyl-L-fucosamine synthase: wecB (ISX51_00530).

dTDP-D-Fuc4NAc biosynthesis, Glc-1P => dTDP-D-Fuc4NAc (module M01025, complete in this genome):
(1) D-Glucose 1-phosphate => dTDP-glucose. dTTP + D-Glucose 1-phosphate <=> Diphosphate + dTDP-glucose (R02328, EC 2.7.7.24). Catalysed by glucose-1-phosphate thymidylyltransferase: rfbA (ISX51_00570).
(2) dTDP-glucose => dTDP-4-oxo-6-deoxy-D-glucose. dTDP-glucose <=> dTDP-4-oxo-6-deoxy-D-glucose + H2O (R06513, EC 4.2.1.46). Catalysed by dTDP-glucose 4,6-dehydratase: rfbB (ISX51_00575).
(3) dTDP-4-oxo-6-deoxy-D-glucose => dTDP-4-amino-4,6-dideoxy-D-galactose. dTDP-4-amino-4,6-dideoxy-D-galactose + 2-Oxoglutarate <=> dTDP-4-oxo-6-deoxy-D-glucose + L-Glutamate (R04438, EC 2.6.1.59). Catalysed by dTDP-4-amino-4,6-dideoxygalactose transaminase: rffA (ISX51_00560).
(4) dTDP-4-amino-4,6-dideoxy-D-galactose => dTDP-4-acetamido-4,6-dideoxy-alpha-D-galactose. Acetyl-CoA + dTDP-4-amino-4,6-dideoxy-D-galactose <=> CoA + dTDP-4-acetamido-4,6-dideoxy-alpha-D-galactose (R10142, EC 2.3.1.210). Catalysed by dTDP-4-amino-4,6-dideoxy-D-galactose acyltransferase: ISX51_00565.

GDP-Man biosynthesis, Fru-6P => GDP-Man (module M01000, complete in this genome):
(1) D-Fructose 6-phosphate <=> D-Mannose 6-phosphate. D-Mannose 6-phosphate <=> D-Fructose 6-phosphate (R00772, EC 5.3.1.8). Catalysed by mannose-6-phosphate isomerase: manA (ISX51_16215), manA (ISX51_18305), manA (ISX51_23485).
(2) D-Mannose 6-phosphate <=> D-Mannose 1-phosphate (R01818, EC 5.4.2.8). Catalysed by phosphomannomutase: ISX51_20660, ISX51_20735.
(3) D-Mannose 1-phosphate => GDP-mannose. GTP + D-Mannose 1-phosphate <=> Diphosphate + GDP-mannose (R00885, EC 2.7.7.13). Catalysed by mannose-1-phosphate guanylyltransferase: ISX51_20655.

UDP-Gal biosynthesis, Gal => UDP-Gal (module M00554, complete in this genome):
(1) alpha-D-Galactose => alpha-D-Galactose 1-phosphate. ATP + alpha-D-Galactose <=> ADP + alpha-D-Galactose 1-phosphate (R01092, EC 2.7.1.6). Catalysed by galactokinase: galK (ISX51_04765).
(2) alpha-D-Galactose 1-phosphate => UDP-alpha-D-galactose. UDP-glucose + alpha-D-Galactose 1-phosphate <=> D-Glucose 1-phosphate + UDP-alpha-D-galactose (R00955, EC 2.7.7.12). Catalysed by UDPglucose--hexose-1-phosphate uridylyltransferase: ISX51_04760.

UDP-GlcA/GalA biosynthesis, UDP-Glc => UDP-GlcA => UDP-GalA (module M00999, complete in this genome):
(1) UDP-glucose => UDP-glucuronate. UDP-glucose + H2O + 2 NAD+ <=> UDP-glucuronate + 2 NADH + 2 H+ (R00286, EC 1.1.1.22). Catalysed by UDPglucose 6-dehydrogenase: ISX51_00610.
(2) UDP-glucuronate <=> UDP-D-galacturonate (R01385, EC 5.1.3.6). Catalysed by UDP-glucuronate 4-epimerase: ISX51_00680.

UDP-ManNAcA biosynthesis, UDP-GlcNAc => UDP-ManNAcA (module M01014, complete in this genome):
(1) UDP-N-acetyl-alpha-D-glucosamine <=> UDP-N-acetyl-D-mannosamine (R00420, EC 5.1.3.14). Catalysed by UDP-N-acetylglucosamine 2-epimerase (non-hydrolysing): wecB (ISX51_00445).
(2) UDP-N-acetyl-D-mannosamine => UDP-N-acetyl-D-mannosaminouronate. UDP-N-acetyl-D-mannosamine + 2 NAD+ + H2O <=> UDP-N-acetyl-D-mannosaminouronate + 2 NADH + 2 H+ (R03317, EC 1.1.1.336). Catalysed by UDP-N-acetyl-D-mannosaminuronic acid dehydrogenase: wecC (ISX51_00440).

UDP-Glc biosynthesis, Glc => UDP-Glc (module M00549, partly present):
(1) alpha-D-Glucose => alpha-D-Glucose 6-phosphate. Reaction R01786 or R02189. No gene is listed for this step.
(2) alpha-D-Glucose 6-phosphate => D-Glucose 1-phosphate. D-Glucose 1-phosphate <=> alpha-D-Glucose 6-phosphate (R00959, EC 5.4.2.2). Catalysed by phosphoglucomutase: pgm (ISX51_05645).
(3) D-Glucose 1-phosphate => UDP-glucose. UTP + D-Glucose 1-phosphate <=> Diphosphate + UDP-glucose (R00289, EC 2.7.7.9). Catalysed by UTP--glucose-1-phosphate uridylyltransferase: galU (ISX51_08665).

GDP-DDmanHep biosynthesis, sedoheptulose-7P => GDP-DDmanHep (module M01028, partly present):
(1) Sedoheptulose 7-phosphate <=> D-glycero-alpha-D-manno-Heptose 7-phosphate (R09769, EC 5.3.1.28). Catalysed by D-sedoheptulose 7-phosphate isomerase: lpcA.
(2) D-glycero-alpha-D-manno-Heptose 7-phosphate => D-glycero-alpha-D-manno-Heptose 1,7-bisphosphate. Reaction R09770. No gene is listed for this step.
(3) D-glycero-alpha-D-manno-Heptose 1,7-bisphosphate => D-glycero-alpha-D-manno-Heptose 1-phosphate. D-glycero-alpha-D-manno-Heptose 1,7-bisphosphate + H2O <=> D-glycero-alpha-D-manno-Heptose 1-phosphate + Orthophosphate (R09771, EC 3.1.3.83). Catalysed by D-glycero-D-manno-heptose 1,7-bisphosphate phosphatase: gmhB.
(4) D-glycero-alpha-D-manno-Heptose 1-phosphate => GDP-D-glycero-alpha-D-manno-heptose. Reaction R09772. No gene is listed for this step.

Further reactions:
UDP-N-acetyl-alpha-D-glucosamine => UDP-2-acetamido-4-dehydro-2,6-dideoxyglucose. UDP-N-acetyl-alpha-D-glucosamine <=> UDP-2-acetamido-4-dehydro-2,6-dideoxyglucose + H2O (R10266, EC 4.2.1.135). Catalysed by UDP-N-acetylglucosamine 4,6-dehydratase: ISX51_00505; UDP-N-acetylglucosamine 4,6-dehydratase: ISX51_00435.
UDP-2-acetamido-4-dehydro-2,6-dideoxyglucose => UDP-2-acetamido-4-amino-2,4,6-trideoxy-alpha-D-glucose. UDP-2-acetamido-4-amino-2,4,6-trideoxy-alpha-D-glucose + 2-Oxoglutarate <=> UDP-2-acetamido-4-dehydro-2,6-dideoxyglucose + L-Glutamate (R04529, EC 2.6.1.34). Catalysed by UDP-4-amino-4,6-dideoxy-N-acetyl-beta-L-idosamine transaminase / UDP-N-acetylbacillosamine transaminase: ISX51_00430.
UDP-2-acetamido-4-(D-alanylamino)-2,4,6-trideoxy-alpha-D-mannopyranose => 2-Acetamido-4-(D-alanylamino)-2,4,6-trideoxy-D-mannopyranose. UDP-2-acetamido-4-(D-alanylamino)-2,4,6-trideoxy-alpha-D-mannopyranose + H2O <=> 2-Acetamido-4-(D-alanylamino)-2,4,6-trideoxy-D-mannopyranose + UDP (R12559, EC 3.6.1.-). Catalysed by UDP-2,4-diacetamido-2,4,6-trideoxy-beta-L-gulopyranose hydrolase / UDP-2-acetamido-4-(D-alanylamino)-2,4,6-trideoxy-alpha-D-mannopyranose hydrolase: ISX51_00410.
1,6-Anhydro-N-acetyl-beta-muramate => N-Acetylmuramic acid 6-phosphate. ATP + 1,6-Anhydro-N-acetyl-beta-muramate + H2O <=> ADP + N-Acetylmuramic acid 6-phosphate (R12755, EC 2.7.1.170). Catalysed by anhydro-N-acetylmuramic acid kinase: ISX51_09690.
UDP-glucose <=> UDP-alpha-D-galactose (R00291, EC 5.1.3.2). Catalysed by UDP-glucose 4-epimerase: galE (ISX51_04755), galE (ISX51_18985).
D-Glucose 1-phosphate => ADP-glucose. ATP + D-Glucose 1-phosphate <=> Diphosphate + ADP-glucose (R00948, EC 2.7.7.27). Catalysed by glucose-1-phosphate adenylyltransferase: glgC (ISX51_06780), glgC (ISX51_21465).
alpha-D-Glucose 6-phosphate <=> D-Fructose 6-phosphate (R13199, EC 5.3.1.9). Catalysed by glucose-6-phosphate isomerase: pgi (ISX51_00055).

Modules complete in this genome:
CMP-KDO biosynthesis, ribulose-5P => CMP-KDO (M00063)
ADP-LDmanHep biosynthesis, sedoheptulose-7P => ADP-LDmanHep (M00064)
UDP-Gal biosynthesis, Gal => UDP-Gal (M00554)
UDP-L-FucNAc biosynthesis, UDP-GlcNAc => UDP-L-FucNAc (M00923)
UDP-GlcNAc biosynthesis, prokaryotes, Fru-6P => UDP-GlcNAc (M00909)
UDP-MurNAc biosynthesis, Fru-6P => UDP-MurNAc (M00995)
UDP-GlcA/GalA biosynthesis, UDP-Glc => UDP-GlcA => UDP-GalA (M00999)
UDP-ManNAcA biosynthesis, UDP-GlcNAc => UDP-ManNAcA (M01014)
CMP-8eLeg5Ac7Ac biosynthesis, UDP-GlcNAc => CMP-8eLeg5Ac7Ac (M01008)
dTDP-D-Fuc4NAc biosynthesis, Glc-1P => dTDP-D-Fuc4NAc (M01025)
GDP-Man biosynthesis, Fru-6P => GDP-Man (M01000)
